Pathway: DNA replication - Sedimentibacter sp. MB35-C1
KEGG pathway sedm03030
Organism: Sedimentibacter sp. MB35-C1 (Prokaryotes > Bacteria > other Bacillota > Sedimentibacter)
Derived from the reference map by orthology, which does not show that the pathway is active here.
Only part of this genome's gene assignments is listed here.
Class: Genetic Information Processing > Replication and repair

[Genes]
* ligA (RBQ61_05195): DNA ligase (NAD+) [K01972; EC 6.5.1.2]
* dnaB (RBQ61_01495): replicative DNA helicase [K02314; EC 5.6.2.3]
* dnaG (RBQ61_11530): DNA primase [K02316; EC 2.7.7.101]
* polA (RBQ61_08590): DNA polymerase I [K02335; EC 2.7.7.7]
* RBQ61_14735: DNA polymerase III subunit alpha [K02337; EC 2.7.7.7]
* dnaN (RBQ61_03440): DNA polymerase III subunit beta [K02338; EC 2.7.7.7]
* holA (RBQ61_12975): DNA polymerase III subunit delta [K02340; EC 2.7.7.7]
* holB (RBQ61_09760): DNA polymerase III subunit delta' [K02341; EC 2.7.7.7]
* dnaX (RBQ61_04815): DNA polymerase III subunit gamma/tau [K02343; EC 2.7.7.7]
* RBQ61_02455: single-strand DNA-binding protein [K03111]
* RBQ61_02650: single-strand DNA-binding protein [K03111]
* rnhA (RBQ61_10760): ribonuclease HI [K03469; EC 3.1.26.4]
* polC (RBQ61_11940): DNA polymerase III subunit alpha [K03763; EC 2.7.7.7]
